# Fructose and mannose metabolism - Halomonas sp. GFAJ-1
KEGG pathway hag00051
Organism: Halomonas sp. GFAJ-1 (Prokaryotes > Bacteria > other Gammaproteobacteria > Halomonas)
Projected from a reference pathway through KEGG orthologs, so not all of it need apply to this organism.
Class: Metabolism > Carbohydrate metabolism

[GDP-Man biosynthesis, Man => GDP-Man (module M01015, partly present)]
(1) D-Mannose => D-Mannose 6-phosphate. Reaction R01326. No gene is listed for this step.
(2) D-Mannose 6-phosphate <=> D-Mannose 1-phosphate (R01818, EC 5.4.2.8). Catalysed by phosphomannomutase / phosphoglucomutase: BB497_01225.
(3) D-Mannose 1-phosphate => GDP-mannose. GTP + D-Mannose 1-phosphate <=> Diphosphate + GDP-mannose (R00885, EC 2.7.7.13). Catalysed by mannose-1-phosphate guanylyltransferase: BB497_08165.

[Further reactions]
D-Fructose => D-Fructose 6-phosphate. ATP + D-Fructose <=> ADP + D-Fructose 6-phosphate (R00760, EC 2.7.1.4). Catalysed by fructokinase: BB497_14255.
D-Fructose 6-phosphate => D-Fructose 1,6-bisphosphate. ATP + D-Fructose 6-phosphate <=> ADP + D-Fructose 1,6-bisphosphate (R00756, EC 2.7.1.11). Catalysed by ATP-dependent phosphofructokinase / diphosphate-dependent phosphofructokinase: BB497_11890.
D-Fructose 6-phosphate <=> D-Fructose 1,6-bisphosphate. Diphosphate + D-Fructose 6-phosphate <=> Orthophosphate + D-Fructose 1,6-bisphosphate (R00764, EC 2.7.1.90). Catalysed by ATP-dependent phosphofructokinase / diphosphate-dependent phosphofructokinase: BB497_11890.
D-Fructose 1,6-bisphosphate <=> D-Glyceraldehyde 3-phosphate. D-Fructose 1,6-bisphosphate <=> Glycerone phosphate + D-Glyceraldehyde 3-phosphate (R01068, EC 4.1.2.13). Catalysed by fructose-bisphosphate aldolase, class II: BB497_03605.
D-Glyceraldehyde 3-phosphate <=> Glycerone phosphate (R01015, EC 5.3.1.1). Catalysed by triosephosphate isomerase (TIM): BB497_02275.
D-Fructose 1-phosphate <=> Glycerone phosphate + D-Glyceraldehyde (R02568, EC 4.1.2.13). Catalysed by fructose-bisphosphate aldolase, class II: BB497_03605.
D-Fructose 1-phosphate => D-Fructose 1,6-bisphosphate. ATP + D-Fructose 1-phosphate <=> ADP + D-Fructose 1,6-bisphosphate (R13203, EC 2.7.1.56). Catalysed by 1-phosphofructokinase: BB497_14365.
D-Fructose => D-Fructose 1-phosphate. Protein N(pi)-phospho-L-histidine + D-Fructose <=> Protein histidine + D-Fructose 1-phosphate (R03232, EC 2.7.1.202). Catalysed by fructose PTS system EIIBC or EIIC component: BB497_14370.
2-(alpha-D-Mannosyl)-3-phosphoglycerate => 2-O-(alpha-D-Mannosyl)-D-glycerate. 2-(alpha-D-Mannosyl)-3-phosphoglycerate + H2O <=> 2-O-(alpha-D-Mannosyl)-D-glycerate + Orthophosphate (R05790, EC 3.1.3.70). Catalysed by mannosyl-3-phosphoglycerate phosphatase: BB497_15255.
